# Ubiquinone and other terpenoid-quinone biosynthesis - Vreelandella sp. F11
KEGG pathway vre00130
Organism: Vreelandella sp. F11 (Prokaryotes > Bacteria > other Gammaproteobacteria > Vreelandella)
Derived from the reference map by orthology, which does not show that the pathway is active here.
Only part of this genome's gene assignments is listed here.
Class: Metabolism > Metabolism of cofactors and vitamins

Menaquinone biosynthesis, chorismate (+ polyprenyl-PP) => menaquinol (module M00116, partly present):
Step 1: Chorismate <=> Isochorismate (R01717, EC 5.4.4.2). Catalysed by menaquinone-specific isochorismate synthase: ACFIOZ_19095.
Step 2: Isochorismate => 2-Succinyl-5-enolpyruvyl-6-hydroxy-3-cyclohexene-1-carboxylate. Isochorismate + 2-Oxoglutarate <=> 2-Succinyl-5-enolpyruvyl-6-hydroxy-3-cyclohexene-1-carboxylate + CO2 (R08165, EC 2.2.1.9). Catalysed by 2-succinyl-5-enolpyruvyl-6-hydroxy-3-cyclohexene-1-carboxylate synthase: menD (ACFIOZ_19090).
Step 3: 2-Succinyl-5-enolpyruvyl-6-hydroxy-3-cyclohexene-1-carboxylate => (1R,6R)-6-Hydroxy-2-succinylcyclohexa-2,4-diene-1-carboxylate. Reaction R08166.
Step 4: (1R,6R)-6-Hydroxy-2-succinylcyclohexa-2,4-diene-1-carboxylate => 2-Succinylbenzoate. 2-Succinylbenzoate + H2O <=> (1R,6R)-6-Hydroxy-2-succinylcyclohexa-2,4-diene-1-carboxylate (R04031, EC 4.2.1.113). Catalysed by o-succinylbenzoate synthase: menC (ACFIOZ_19050).
Step 5: 2-Succinylbenzoate => 2-Succinylbenzoyl-CoA. ATP + 2-Succinylbenzoate + CoA <=> AMP + Diphosphate + 2-Succinylbenzoyl-CoA (R04030, EC 6.2.1.26). Catalysed by o-succinylbenzoate---CoA ligase: ACFIOZ_19030.
Step 6: 2-Succinylbenzoyl-CoA <=> 1,4-Dihydroxy-2-naphthoyl-CoA. 2-Succinylbenzoyl-CoA <=> 1,4-Dihydroxy-2-naphthoyl-CoA + H2O (R07263, EC 4.1.3.36). Catalysed by naphthoate synthase: menB (ACFIOZ_19055).
Step 7: 1,4-Dihydroxy-2-naphthoyl-CoA => 1,4-Dihydroxy-2-naphthoate. Reaction R07262.
Step 8: 1,4-Dihydroxy-2-naphthoate + all-trans-Polyprenyl diphosphate => Demethylmenaquinol. all-trans-Polyprenyl diphosphate + 1,4-Dihydroxy-2-naphthoate <=> Demethylmenaquinol + Diphosphate + CO2 (R10757, EC 2.5.1.74). Catalysed by 1,4-dihydroxy-2-naphthoate polyprenyltransferase: menA (ACFIOZ_19105).
Step 9: Demethylmenaquinol => Menaquinol. Reaction R09736.

Further reactions:
  4-Hydroxybenzoate + all-trans-Polyprenyl diphosphate => 4-Hydroxy-3-polyprenylbenzoate. all-trans-Polyprenyl diphosphate + 4-Hydroxybenzoate <=> 4-Hydroxy-3-polyprenylbenzoate + Diphosphate (R05000, EC 2.5.1.39). Catalysed by 4-hydroxybenzoate polyprenyltransferase: ubiA (ACFIOZ_21645).
  2-Polyprenyl-6-hydroxyphenol => 2-Polyprenyl-6-methoxyphenol. 2-Polyprenyl-6-hydroxyphenol + S-Adenosyl-L-methionine <=> 2-Polyprenyl-6-methoxyphenol + S-Adenosyl-L-homocysteine (R08769, EC 2.1.1.222). Catalysed by 2-polyprenyl-6-hydroxyphenyl methylase / 3-demethylubiquinone-9 3-methyltransferase: ubiG (ACFIOZ_10595).
  2-Polyprenyl-6-methoxyphenol => 2-Methoxy-6-all-trans-polyprenyl-1,4-benzoquinol. 2-Polyprenyl-6-methoxyphenol + Oxygen <=> 2-Methoxy-6-all-trans-polyprenyl-1,4-benzoquinol + H2O (R12658, EC 1.14.13.-). Catalysed by 2-octaprenyl-6-methoxyphenol hydroxylase: ubiH (ACFIOZ_00140).
  3-Demethylubiquinol => Ubiquinol. S-Adenosyl-L-methionine + 3-Demethylubiquinol <=> S-Adenosyl-L-homocysteine + Ubiquinol (R12657, EC 2.1.1.64). Catalysed by 2-polyprenyl-6-hydroxyphenyl methylase / 3-demethylubiquinone-9 3-methyltransferase: ubiG.
  Phylloquinone => Phylloquinol. Phylloquinone + NADH + H+ <=> Phylloquinol + NAD+ (R03816, EC 1.6.5.2). Catalysed by NAD(P)H dehydrogenase (quinone): wrbA (ACFIOZ_09615), wrbA (ACFIOZ_10745), wrbA (ACFIOZ_14510).
  Menaquinone => Menaquinol. Menaquinone + H+ + NADH <=> Menaquinol + NAD+ (R02964, EC 1.6.5.2). Catalysed by NAD(P)H dehydrogenase (quinone): wrbA.
  2-Polyprenyl-6-methoxyphenol + Oxygen <=> 2-Polyprenyl-6-methoxy-1,4-benzoquinone + H2O (R08773, EC 1.14.13.-). Catalysed by 2-octaprenyl-6-methoxyphenol hydroxylase: ubiH.

Modules complete in this genome:
  Ubiquinone biosynthesis, prokaryotes, chorismate (+ polyprenyl-PP) => ubiquinol (M00117)
